One subsystem of filtered-Reactions.tbl (DriesClose/Validation-PaRMMoSaHN), a genome-scale metabolic model of an organism or community that the file does not name: 6 reactions and 1 gene.

1. Carbamoyl-phosphate:L-ornithine carbamoyltransferase, EC 2.1.3.3
   Carbamoylphosphate + Ornithine => Phosphate + H+ + Citrulline  (cytosol)
   KEGG R01398; MetaNetX MNXR102137

2. trans-4-Hydroxy-L-proline:NAD+ 5-oxidoreductase, EC 1.5.1.2
   NAD + trans-4-Hydroxy-L-proline => 2 H+ + NADH + 3-Hydroxy-L-1-pyrroline-5-carboxylate  (cytosol)
   Genes: EGBHEG_11785
   KEGG R03291; MetaNetX MNXR100698

3. trans-4-Hydroxy-L-proline:NADP+ 5-oxidoreductase, EC 1.5.1.2
   NADP + trans-4-Hydroxy-L-proline => 2 H+ + NADPH + 3-Hydroxy-L-1-pyrroline-5-carboxylate  (cytosol)
   Genes: EGBHEG_11785
   KEGG R03293; MetaNetX MNXR100699

4. L-Proline:NAD+ 5-oxidoreductase, EC 1.5.1.2
   2 H+ + NADH + 1-Pyrroline-5-carboxylate => NAD + L-Proline  (cytosol)
   Genes: EGBHEG_11785
   KEGG R01248; MetaNetX MNXR102303

5. proline oxidase, EC 1.5.1.2
   L-Proline + Ubiquinone-8 => H+ + 1-Pyrroline-5-carboxylate + Ubiquinol-8  (cytosol)
   Genes: EGBHEG_11785

6. L-Proline:NADP+ 5-oxidoreductase, EC 1.5.1.2
   2 H+ + NADPH + 1-Pyrroline-5-carboxylate => NADP + L-Proline  (cytosol)
   Genes: EGBHEG_11785
   KEGG R01251; MetaNetX MNXR102302

Subsystem: PWY-8187